One subsystem of Gut microbiome atlas model msp_1783, a genome-scale metabolic model of Fusobacterium periodonticum (metagenomic species pangenome msp_1783): 6 reactions.
The model file names no subsystems; reactions are grouped by the subsystem or pathway that their identifiers have in BiGG, VMH, KEGG or MetaCyc, so a group may be only a fragment of its pathway.

reaction | equation | compartment | EC | gene rule | PMID
acetaldehyde:NAD+ oxidoreductase (CoA-acetylating) | NAD + CoA + Acetaldehyde -> NADH + Acetyl-CoA + H+ | cytosol | 1.2.1.10 | - | -
L-Phenylalanine:2-oxoglutarate aminotransferase | 2-Oxoglutarate + L-Phenylalanine <-> L-Glutamate + Phenylpyruvate | cytosol | 2.6.1.1, 2.6.1.1, 2.6.1.9, 2.6.1.5, 2.6.1.57, 2.6.1.58, 2.6.1.9 | - | -
D-Phenylalanine:2-oxoglutarate aminotransferase | 2-Oxoglutarate + D-Phenylalanine <-> Phenylpyruvate + D-Glutamate | cytosol | 2.6.1.21 | - | -
2-phenylacetamide amidohydrolase | H2O + H+ + 2-Phenylacetamide <-> NH3 + PACT | cytosol | 3.5.1.4 | - | -
Phenylacetate:CoA ligase | ATP + CoA + PACT -> PPi + AMP + Phenylacetyl-CoA | cytosol | 6.2.1.30 | - | -
(S)-3-hydroxyacyl-CoA:NAD+ oxidoreductase | NADH + H+ + 3-Oxoadipyl-CoA -> NAD + (3S)-3-Hydroxyadipyl-CoA | cytosol | 1.1.1.35 | - | -

Subsystem: Phenylalanine metabolism